A KEGG organism pathway
Organism: Brachybacterium vulturis (Prokaryotes > Bacteria > Actinomycetota > Brachybacterium)
The steps and any description are KEGG's general ones. This genome's genes are matched to them by orthology.
Only part of this genome's gene assignments is listed here. (part 2 of 2)

Further reactions:
  Pyruvate <=> Phosphoenolpyruvate. ATP + Pyruvate <=> ADP + Phosphoenolpyruvate (R00200, EC 2.7.1.40). Catalysed by pyruvate kinase: pyk (CFK38_12080).
  Pyruvate <=> Acetyl-CoA. Pyruvate + CoA + NAD+ <=> Acetyl-CoA + CO2 + NADH + H+ (R00209, EC 1.2.1.104). Catalysed by pyruvate dehydrogenase E1 component: aceE (CFK38_10495), aceE (CFK38_15315); dihydrolipoyl dehydrogenase: lpdA; pyruvate dehydrogenase E2 component (dihydrolipoyllysine-residue acetyltransferase): CFK38_00780, sucB (CFK38_10715).
  L-Tyrosine <=> 3-(4-Hydroxyphenyl)pyruvate. L-Tyrosine + 2-Oxoglutarate <=> 3-(4-Hydroxyphenyl)pyruvate + L-Glutamate (R00734, EC 2.6.1.1, 2.6.1.9). Catalysed by aspartate aminotransferase: CFK38_06765; histidinol-phosphate aminotransferase: CFK38_05785, CFK38_07930.
  Isopentenyl diphosphate + Geranyl diphosphate <=> 2-cis,6-trans-Farnesyl diphosphate. Geranyl diphosphate + Isopentenyl diphosphate <=> 2-cis,6-trans-Farnesyl diphosphate + Diphosphate (R08528, EC 2.5.1.68). Catalysed by short-chain Z-isoprenyl diphosphate synthase: CFK38_07255.
  Dimethylallyl diphosphate <=> tRNA containing 6-isopentenyladenosine. Dimethylallyl diphosphate + tRNA adenine <=> Diphosphate + tRNA containing 6-isopentenyladenosine (R01122, EC 2.5.1.75). Catalysed by tRNA dimethylallyltransferase: CFK38_14195.
  Dimethylallyl diphosphate <=> 1-Hydroxy-2-methyl-2-butenyl 4-diphosphate. Dimethylallyl diphosphate + 2 Oxidized ferredoxin + H2O <=> 1-Hydroxy-2-methyl-2-butenyl 4-diphosphate + 2 Reduced ferredoxin + 2 H+ (R08210, EC 1.17.7.4). Catalysed by 4-hydroxy-3-methylbut-2-en-1-yl diphosphate reductase: CFK38_07305.
  Menaquinone <=> Menaquinol. Menaquinone + H+ + NADH <=> Menaquinol + NAD+ (R02964, EC 1.6.5.2). Catalysed by NAD(P)H dehydrogenase (quinone): CFK38_03820.
  Phylloquinol <=> Phylloquinone. Phylloquinone + NADH + H+ <=> Phylloquinol + NAD+ (R03816, EC 1.6.5.2). Catalysed by NAD(P)H dehydrogenase (quinone): CFK38_03820.
  L-Valine <=> 3-Methyl-2-oxobutanoic acid. L-Valine + Pyruvate <=> 3-Methyl-2-oxobutanoic acid + L-Alanine (R01215, EC 2.6.1.66). Catalysed by alanine-synthesizing transaminase: CFK38_15720.
  2-Oxoglutarate <=> Succinyl-CoA. 2-Oxoglutarate + CoA + NAD+ <=> Succinyl-CoA + CO2 + NADH + H+ (R08549, EC 1.2.1.105). Catalysed by dihydrolipoyl dehydrogenase: lpdA; multifunctional 2-oxoglutarate metabolism enzyme: kgd (CFK38_09205).
  L-Glutamate <=> 2-Oxoglutarate. 2 L-Glutamate + NADP+ <=> L-Glutamine + 2-Oxoglutarate + NADPH + H+ (R00114, EC 1.4.1.13). Catalysed by glutamate synthase (NADPH) large chain: CFK38_12090; glutamate synthase (NADPH) small chain: gltD (CFK38_12085).
  L-Glutamate <=> L-Glutamyl 5-phosphate. ATP + L-Glutamate <=> ADP + L-Glutamyl 5-phosphate (R00239, EC 2.7.2.11). Catalysed by glutamate 5-kinase: CFK38_09775.
  L-Glutamate <=> N-Acetyl-L-glutamate. Acetyl-CoA + L-Glutamate <=> CoA + N-Acetyl-L-glutamate (R00259, EC 2.3.1.1). Catalysed by amino-acid N-acetyltransferase: CFK38_13010; glutamate N-acetyltransferase / amino-acid N-acetyltransferase: CFK38_08065; N-acetylglutamate synthase: CFK38_09455.
  N-Acetyl-L-glutamate <=> N-Acetyl-L-glutamate 5-phosphate. ATP + N-Acetyl-L-glutamate <=> ADP + N-Acetyl-L-glutamate 5-phosphate (R02649, EC 2.7.2.8). Catalysed by acetylglutamate kinase: argB (CFK38_08070).
  L-Glutamate + L-Aspartate 4-semialdehyde <=> 2-Oxoglutarate + L-2,4-Diaminobutanoate (R06977, EC 2.6.1.76). Catalysed by diaminobutyrate-2-oxoglutarate transaminase: ectB (CFK38_06200), CFK38_11805.
  Uroporphyrinogen I <=> Coproporphyrinogen I. Uroporphyrinogen I <=> Coproporphyrinogen I + 4 CO2 (R04972, EC 4.1.1.37). Catalysed by uroporphyrinogen decarboxylase: CFK38_05285.
  Coproporphyrinogen III <=> Coproporphyrin III. Coproporphyrinogen III + 3 Oxygen <=> Coproporphyrin III + 3 Hydrogen peroxide (R04178, EC 1.3.3.15). Catalysed by protoporphyrinogen/coproporphyrinogen III oxidase: CFK38_05280.
  Heme <=> Heme O. Heme + H2O + trans,trans-Farnesyl diphosphate <=> Heme O + Diphosphate (R07411, EC 2.5.1.141). Catalysed by heme o synthase: CFK38_11885.
  Heme O <=> Heme A. Heme O + H2O + 2 Acceptor <=> Heme A + 2 Reduced acceptor (R07412, EC 1.17.99.9). Catalysed by heme a synthase: CFK38_12265.
  3-Phospho-D-glycerate <=> 3-Phospho-D-glyceroyl phosphate. ATP + 3-Phospho-D-glycerate <=> ADP + 3-Phospho-D-glyceroyl phosphate (R01512, EC 2.7.2.3). Catalysed by phosphoglycerate kinase: pgk (CFK38_11920).
  3-Phospho-D-glycerate <=> 3-Phosphonooxypyruvate. 3-Phospho-D-glycerate + NAD+ <=> 3-Phosphonooxypyruvate + NADH + H+ (R01513, EC 1.1.1.95). Catalysed by D-3-phosphoglycerate dehydrogenase / 2-oxoglutarate reductase: CFK38_09500, CFK38_11690.
  L-Serine <=> Pyruvate. L-Serine <=> Pyruvate + Ammonia (R00220, EC 4.3.1.17, 4.3.1.19). Catalysed by L-serine dehydratase: CFK38_06455, CFK38_13225; threonine dehydratase: CFK38_14885.
  L-Serine <=> O-Phospho-L-serine. O-Phospho-L-serine + H2O <=> L-Serine + Orthophosphate (R00582, EC 3.1.3.3). Catalysed by phosphoserine phosphatase: serB (CFK38_11005).
  O-Phospho-L-serine <=> 3-Phosphonooxypyruvate. O-Phospho-L-serine + 2-Oxoglutarate <=> 3-Phosphonooxypyruvate + L-Glutamate (R04173, EC 2.6.1.52). Catalysed by phosphoserine aminotransferase: CFK38_12800.
  L-Cystathionine <=> L-Homocysteine. L-Cystathionine + H2O <=> L-Homocysteine + Ammonia + Pyruvate (R01286, EC 4.4.1.13). Catalysed by cysteine-S-conjugate beta-lyase: CFK38_15490; cysteine-S-conjugate beta-lyase: CFK38_01800, CFK38_16645.
  2-(2'-Methylthio)ethylmalic acid <=> 3-(2'-Methylthio)ethylmalic acid (R08620, EC 4.2.1.170). Catalysed by 3-isopropylmalate/(R)-2-methylmalate dehydratase large subunit: leuC.
  2-Oxo-5-methylthiopentanoic acid <=> Homomethionine. 2-Oxo-5-methylthiopentanoic acid + L-Amino acid <=> Homomethionine + 2-Oxo acid (R08622, EC 2.6.1.-). Catalysed by branched-chain amino acid aminotransferase: CFK38_09510.
  L-Homocysteine <=> L-Methionine. Betaine + L-Homocysteine <=> N,N-Dimethylglycine + L-Methionine (R02821, EC 2.1.1.5). Catalysed by betaine-homocysteine S-methyltransferase: CFK38_00255.
  L-Homocysteine <=> L-Methionine. 5-Methyltetrahydropteroyltri-L-glutamate + L-Homocysteine <=> Tetrahydropteroyltri-L-glutamate + L-Methionine (R04405, EC 2.1.1.14). Catalysed by 5-methyltetrahydropteroyltriglutamate--homocysteine methyltransferase: CFK38_01250, CFK38_13325.
  D-Glycerate <=> 2-Phospho-D-glycerate. D-Glycerate + ATP <=> 2-Phospho-D-glycerate + ADP (R08572, EC 2.7.1.165). Catalysed by glycerate 2-kinase: CFK38_08770, CFK38_15360.
  2-Phospho-D-glycerate <=> Phosphoenolpyruvate. 2-Phospho-D-glycerate <=> Phosphoenolpyruvate + H2O (R00658, EC 4.2.1.11). Catalysed by enolase 1/2/3: CFK38_12840.
  2-Phospho-D-glycerate <=> 3-Phospho-D-glycerate (R01518, EC 5.4.2.11). Catalysed by 2,3-bisphosphoglycerate-dependent phosphoglycerate mutase: CFK38_15050.
  Ammonia <=> L-Glutamine. L-Glutamine + H2O <=> L-Glutamate + Ammonia (R00256, EC 3.5.1.2, 6.3.5.5). Catalysed by glutaminase: glsA (CFK38_16085); carbamoyl-phosphate synthase large subunit: CFK38_01300, carB; carbamoyl-phosphate synthase small subunit: CFK38_12175; phosphoribosylformylglycinamidine synthase subunit PurQ / glutaminase: CFK38_07090.
  L-Proline <=> (S)-1-Pyrroline-5-carboxylate. L-Proline + NAD+ <=> (S)-1-Pyrroline-5-carboxylate + NADH + H+ (R01248, EC 1.5.1.2). Catalysed by pyrroline-5-carboxylate reductase: proC (CFK38_06580).
  L-Proline <=> (S)-1-Pyrroline-5-carboxylate. L-Proline + NADP+ <=> (S)-1-Pyrroline-5-carboxylate + NADPH + H+ (R01251, EC 1.5.1.2). Catalysed by pyrroline-5-carboxylate reductase: proC.
  ATP + Glycerol <=> ADP + sn-Glycerol 3-phosphate (R00847, EC 2.7.1.30). Catalysed by glycerol kinase: glpK (CFK38_03875).
  Links sn-Glycerol 3-phosphate and Glycerol. sn-Glycerol 3-phosphate + H2O <=> Glycerol + Orthophosphate (R00841, EC 3.1.3.21). Catalysed by glycerol-1-phosphatase: CFK38_12770.
  Links D-Glyceraldehyde and D-Glycerate. D-Glyceraldehyde + NAD+ + H2O <=> D-Glycerate + NADH + H+ (R01752, EC 1.2.1.3). Catalysed by aldehyde dehydrogenase (NAD+): CFK38_01390.
  Phosphatidate <=> CDP-diacylglycerol. CTP + Phosphatidate <=> Diphosphate + CDP-diacylglycerol (R01799, EC 2.7.7.41). Catalysed by phosphatidate cytidylyltransferase: CFK38_14395.
  Phosphatidate <=> 1-Acyl-sn-glycerol 3-phosphate. Phosphatidate + CoA <=> 1-Acyl-sn-glycerol 3-phosphate + Acyl-CoA (R02241, EC 2.3.1.51). Catalysed by 1-acyl-sn-glycerol-3-phosphate acyltransferase: CFK38_05085, CFK38_06140, CFK38_09635, CFK38_12435.
  1,2-Diacyl-sn-glycerol <=> Phosphatidate. ATP + 1,2-Diacyl-sn-glycerol <=> ADP + Phosphatidate (R02240, EC 2.7.1.107). Catalysed by diacylglycerol kinase (ATP): CFK38_10940, CFK38_16005.
  ADP <=> ATP. ATP + NDP <=> ADP + Nucleoside triphosphate (R00331, EC 2.7.4.6). Catalysed by nucleoside-diphosphate kinase: CFK38_14525.
  L-Glutamate 5-semialdehyde <=> L-Glutamyl 5-phosphate. L-Glutamate 5-semialdehyde + Orthophosphate + NADP+ <=> L-Glutamyl 5-phosphate + NADPH + H+ (R03313, EC 1.2.1.41). Catalysed by glutamate-5-semialdehyde dehydrogenase: CFK38_09780.
  N-Acetyl-L-glutamate 5-semialdehyde <=> N-Acetyl-L-glutamate 5-phosphate. N-Acetyl-L-glutamate 5-semialdehyde + Orthophosphate + NADP+ <=> N-Acetyl-L-glutamate 5-phosphate + NADPH + H+ (R03443, EC 1.2.1.38). Catalysed by N-acetyl-gamma-glutamyl-phosphate reductase: CFK38_08060.
  L-Ornithine <=> L-Proline. L-Ornithine <=> L-Proline + Ammonia (R00671, EC 4.3.1.12). Catalysed by ornithine cyclodeaminase: CFK38_16100, CFK38_16135.
  sn-Glycerol 3-phosphate <=> Glycerone phosphate. sn-Glycerol 3-phosphate + NAD+ <=> Glycerone phosphate + NADH + H+ (R00842, EC 1.1.1.94). Catalysed by glycerol-3-phosphate dehydrogenase (NAD(P)+): CFK38_09640.
  sn-Glycerol 3-phosphate <=> Glycerone phosphate. sn-Glycerol 3-phosphate + NADP+ <=> Glycerone phosphate + NADPH + H+ (R00844, EC 1.1.1.94). Catalysed by glycerol-3-phosphate dehydrogenase (NAD(P)+): CFK38_09640.
  sn-Glycerol 3-phosphate <=> Glycerone phosphate. sn-Glycerol 3-phosphate + FAD <=> Glycerone phosphate + FADH2 (R00848, EC 1.1.5.3). Catalysed by glycerol-3-phosphate dehydrogenase: CFK38_03865.
  D-Ribulose 5-phosphate <=> D-Xylulose 5-phosphate (R01529, EC 5.1.3.1). Catalysed by ribulose-phosphate 3-epimerase: rpe (CFK38_10895).
  2-Polyprenyl-6-methoxy-1,4-benzoquinone <=> 2-Polyprenyl-3-methyl-6-methoxy-1,4-benzoquinone. 2-Polyprenyl-6-methoxy-1,4-benzoquinone + S-Adenosyl-L-methionine <=> 2-Polyprenyl-3-methyl-6-methoxy-1,4-benzoquinone + S-Adenosyl-L-homocysteine (R08774). Catalysed by demethylmenaquinone methyltransferase / 2-methoxy-6-polyprenyl-1,4-benzoquinol methylase: CFK38_12795.
  D-Fructose 1,6-bisphosphate <=> Glycerone phosphate + D-Glyceraldehyde 3-phosphate (R01068, EC 4.1.2.13). Catalysed by fructose-bisphosphate aldolase, class II: CFK38_05675.
  D-Glyceraldehyde 3-phosphate <=> Glycerone phosphate (R01015, EC 5.3.1.1). Catalysed by triosephosphate isomerase (TIM): CFK38_11915.
  D-Glyceraldehyde 3-phosphate <=> 3-Phospho-D-glyceroyl phosphate. D-Glyceraldehyde 3-phosphate + Orthophosphate + NAD+ <=> 3-Phospho-D-glyceroyl phosphate + NADH + H+ (R01061, EC 1.2.1.12). Catalysed by glyceraldehyde 3-phosphate dehydrogenase (phosphorylating): gap (CFK38_11925).
  D-Glyceraldehyde 3-phosphate + D-Fructose 6-phosphate <=> D-Erythrose 4-phosphate + D-Xylulose 5-phosphate. D-Fructose 6-phosphate + D-Glyceraldehyde 3-phosphate <=> D-Erythrose 4-phosphate + D-Xylulose 5-phosphate (R01067, EC 2.2.1.1). Catalysed by transketolase: CFK38_10085, CFK38_11890.
  D-Glyceraldehyde 3-phosphate + Sedoheptulose 7-phosphate <=> D-Xylulose 5-phosphate + D-Ribose 5-phosphate. Sedoheptulose 7-phosphate + D-Glyceraldehyde 3-phosphate <=> D-Ribose 5-phosphate + D-Xylulose 5-phosphate (R01641, EC 2.2.1.1). Catalysed by transketolase: CFK38_10085, CFK38_11890.
  D-Ribose 5-phosphate <=> 5-Phospho-alpha-D-ribose 1-diphosphate. ATP + D-Ribose 5-phosphate <=> AMP + 5-Phospho-alpha-D-ribose 1-diphosphate (R01049, EC 2.7.6.1). Catalysed by ribose-phosphate pyrophosphokinase: CFK38_12865.
  D-Ribose 5-phosphate <=> D-Ribulose 5-phosphate (R01056, EC 5.3.1.6). Catalysed by ribose 5-phosphate isomerase B: CFK38_13650.
  D-Glyceraldehyde 3-phosphate + Sedoheptulose 7-phosphate <=> D-Erythrose 4-phosphate + D-Fructose 6-phosphate. Sedoheptulose 7-phosphate + D-Glyceraldehyde 3-phosphate <=> D-Erythrose 4-phosphate + D-Fructose 6-phosphate (R08575, EC 2.2.1.2). Catalysed by transaldolase: tal (CFK38_11895).
  D-Fructose 6-phosphate <=> D-Fructose 1,6-bisphosphate. D-Fructose 1,6-bisphosphate + H2O <=> D-Fructose 6-phosphate + Orthophosphate (R00762, EC 3.1.3.11). Catalysed by fructose-1,6-bisphosphatase II: glpX (CFK38_01705).
  D-Fructose 6-phosphate <=> D-Fructose 1,6-bisphosphate. Diphosphate + D-Fructose 6-phosphate <=> Orthophosphate + D-Fructose 1,6-bisphosphate (R00764, EC 2.7.1.90). Catalysed by diphosphate-dependent phosphofructokinase: CFK38_09165.
  2-Oxoadipate <=> Glutaryl-CoA. 2-Oxoadipate + CoA + NAD+ <=> Glutaryl-CoA + CO2 + NADH + H+ (R01933, EC 1.2.1.-). Catalysed by dihydrolipoyl dehydrogenase: lpdA.
  Glutaryl-CoA <=> Crotonoyl-CoA. Glutaryl-CoA + Electron-transferring flavoprotein <=> Crotonoyl-CoA + Reduced electron-transferring flavoprotein + CO2 (R02488, EC 1.3.8.6). Catalysed by glutaryl-CoA dehydrogenase: CFK38_03645.
  Indole <=> L-Tryptophan. L-Serine + Indole <=> L-Tryptophan + H2O (R00674, EC 4.2.1.20). Catalysed by tryptophan synthase alpha chain: CFK38_12100; tryptophan synthase beta chain: trpB.
  meso-2,6-Diaminoheptanedioate <=> L-2-Amino-6-oxoheptanedioate. meso-2,6-Diaminoheptanedioate + NADP+ + H2O <=> L-2-Amino-6-oxoheptanedioate + Ammonia + NADPH + H+ (R02755, EC 1.4.1.16). Catalysed by diaminopimelate dehydrogenase: CFK38_09090.
  L-Arginine <=> Urea + L-Ornithine. L-Arginine + H2O <=> L-Ornithine + Urea (R00551, EC 3.5.3.1). Catalysed by arginase: CFK38_01980.
  L-Arginine <=> L-Citrulline. L-Arginine + H2O <=> L-Citrulline + Ammonia (R00552, EC 3.5.3.6). Catalysed by arginine deiminase: CFK38_13350.
  Propanoyl-CoA <=> (S)-Methylmalonyl-CoA. ATP + Propanoyl-CoA + HCO3- <=> ADP + Orthophosphate + (S)-Methylmalonyl-CoA (R01859, EC 6.4.1.3). Catalysed by acetyl-CoA/propionyl-CoA/long-chain acyl-CoA carboxylase, biotin carboxylase, biotin carboxyl carrier protein: CFK38_08365; propionyl-CoA/long-chain acyl-CoA carboxylase carboxyl transferase subunit: CFK38_08385.
  Prephenate <=> 3-(4-Hydroxyphenyl)pyruvate. Prephenate + NAD+ <=> 3-(4-Hydroxyphenyl)pyruvate + CO2 + NADH + H+ (R01728, EC 1.3.1.12). Catalysed by prephenate dehydrogenase: CFK38_11865.
  Isocitrate <=> Oxalosuccinate. Isocitrate + NADP+ <=> Oxalosuccinate + NADPH + H+ (R01899, EC 1.1.1.42). Catalysed by isocitrate dehydrogenase: CFK38_07880.
  Oxalosuccinate <=> 2-Oxoglutarate. Oxalosuccinate <=> 2-Oxoglutarate + CO2 (R00268, EC 1.1.1.42). Catalysed by isocitrate dehydrogenase: CFK38_07880.
  (S)-Malate <=> Oxaloacetate. (S)-Malate + Quinone <=> Oxaloacetate + Hydroquinone (R00361, EC 1.1.5.4). Catalysed by malate dehydrogenase (quinone): CFK38_13040.
  (S)-Malate <=> Fumarate. (S)-Malate <=> Fumarate + H2O (R01082, EC 4.2.1.2). Catalysed by fumarate hydratase, class II: aspA (CFK38_07280).
  D-Glucose 1-phosphate <=> alpha-D-Glucose 6-phosphate (R00959, EC 5.4.2.2). Catalysed by phosphoglucomutase: CFK38_15780.
  alpha-D-Glucose 6-phosphate <=> beta-D-Glucose 6-phosphate (R02739, EC 5.1.3.15, 5.3.1.9). Catalysed by glucose-6-phosphate 1-epimerase: CFK38_12345; glucose-6-phosphate isomerase: CFK38_13965; glucose-6-phosphate isomerase, archaeal: CFK38_11680.
  beta-D-Glucose 6-phosphate <=> D-Glucono-1,5-lactone 6-phosphate. beta-D-Glucose 6-phosphate + NADP+ <=> D-Glucono-1,5-lactone 6-phosphate + NADPH + H+ (R02736, EC 1.1.1.363, 1.1.1.49). Catalysed by glucose-6-phosphate 1-dehydrogenase: CFK38_11900.
  D-Glucono-1,5-lactone 6-phosphate <=> 6-Phospho-D-gluconate. D-Glucono-1,5-lactone 6-phosphate + H2O <=> 6-Phospho-D-gluconate (R02035, EC 3.1.1.31). Catalysed by 6-phosphogluconolactonase: CFK38_06750.
  6-Phospho-D-gluconate <=> D-Ribulose 5-phosphate. 6-Phospho-D-gluconate + NADP+ <=> D-Ribulose 5-phosphate + CO2 + NADPH + H+ (R01528, EC 1.1.1.44). Catalysed by 6-phosphogluconate dehydrogenase: CFK38_15525.
  6-Phospho-D-gluconate <=> D-Ribulose 5-phosphate. 6-Phospho-D-gluconate + NAD+ <=> D-Ribulose 5-phosphate + CO2 + NADH + H+ (R10221, EC 1.1.1.343). Catalysed by 6-phosphogluconate dehydrogenase: CFK38_15525.
  beta-D-Glucose 6-phosphate <=> D-Glucono-1,5-lactone 6-phosphate. beta-D-Glucose 6-phosphate + NAD+ <=> D-Glucono-1,5-lactone 6-phosphate + NADH + H+ (R10907, EC 1.1.1.363, 1.1.1.388). Catalysed by glucose-6-phosphate 1-dehydrogenase: CFK38_11900; NAD+ dependent glucose-6-phosphate dehydrogenase: CFK38_09045.
  alpha-D-Glucose 6-phosphate <=> beta-D-Fructose 6-phosphate (R02740, EC 5.3.1.9). Catalysed by glucose-6-phosphate isomerase: CFK38_13965; glucose-6-phosphate isomerase, archaeal: CFK38_11680.
  alpha-D-Glucose 6-phosphate <=> D-Fructose 6-phosphate (R13199, EC 5.3.1.9). Catalysed by glucose-6-phosphate isomerase: CFK38_13965; glucose-6-phosphate isomerase, archaeal: CFK38_11680.
  D-Glucose 1-phosphate <=> D-Glucose 6-phosphate (R08639, EC 5.4.2.2). Catalysed by phosphoglucomutase: CFK38_15780.
  D-Glucose 6-phosphate <=> D-Glucose. ATP + D-Glucose <=> ADP + D-Glucose 6-phosphate (R00299, EC 2.7.1.2). Catalysed by glucokinase: CFK38_02210, CFK38_12450, CFK38_15410.
  D-Gluconic acid <=> 6-Phospho-D-gluconate. ATP + D-Gluconic acid <=> ADP + 6-Phospho-D-gluconate (R01737, EC 2.7.1.12). Catalysed by gluconokinase: CFK38_03155.
  D-Glucose 6-phosphate <=> D-Fructose 6-phosphate (R00771, EC 5.3.1.9). Catalysed by glucose-6-phosphate isomerase: CFK38_13965; glucose-6-phosphate isomerase, archaeal: CFK38_11680.
  1D-myo-Inositol 3-phosphate <=> myo-Inositol. 1D-myo-Inositol 3-phosphate + H2O <=> myo-Inositol + Orthophosphate (R01187, EC 3.1.3.25). Catalysed by myo-inositol-1(or 4)-monophosphatase: CFK38_12960.
  myo-Inositol <=> 2,4,6/3,5-Pentahydroxycyclohexanone. myo-Inositol + NAD+ <=> 2,4,6/3,5-Pentahydroxycyclohexanone + NADH + H+ (R01183, EC 1.1.1.18). Catalysed by myo-inositol 2-dehydrogenase / D-chiro-inositol 1-dehydrogenase: CFK38_02265, CFK38_02575.
  Starch <=> D-Glucose 1-phosphate. Starch + Orthophosphate <=> Amylose + D-Glucose 1-phosphate (R02111, EC 2.4.1.1). Catalysed by glycogen phosphorylase: CFK38_13735; 4-alpha-glucanotransferase: malQ (CFK38_12935).
  Starch <=> Maltose + Dextrin. Starch <=> Dextrin + Maltose (R02112, EC 3.2.1.133). Catalysed by cyclomaltodextrinase / maltogenic alpha-amylase / neopullulanase: CFK38_01570.
  Maltodextrin <=> Maltose. Maltodextrin + H2O <=> Maltose (R11262, EC 3.2.1.133). Catalysed by cyclomaltodextrinase / maltogenic alpha-amylase / neopullulanase: CFK38_01570.
  alpha,alpha-Trehalose <=> D-Glucose. alpha,alpha-Trehalose + Orthophosphate <=> D-Glucose + beta-D-Glucose 1-phosphate (R02727, EC 2.4.1.64). Catalysed by alpha,alpha-trehalose phosphorylase: CFK38_14800.
  L-Homoserine <=> O-Succinyl-L-homoserine. Succinyl-CoA + L-Homoserine <=> CoA + O-Succinyl-L-homoserine (R01777, EC 2.3.1.46). Catalysed by homoserine O-acetyltransferase/O-succinyltransferase: CFK38_12405.
  Succinate <=> Succinyl-CoA. ATP + Succinate + CoA <=> ADP + Orthophosphate + Succinyl-CoA (R00405, EC 6.2.1.5). Catalysed by succinyl-CoA synthetase alpha subunit: CFK38_14940; succinyl-CoA synthetase beta subunit: CFK38_14945.
  Succinate <=> Fumarate. Quinone + Succinate <=> Hydroquinone + Fumarate (R02164, EC 1.3.5.1). Catalysed by succinate dehydrogenase flavoprotein subunit: CFK38_08270, sdhA (CFK38_11770); succinate dehydrogenase iron-sulfur subunit: CFK38_08265, CFK38_11765; succinate dehydrogenase cytochrome b subunit: sdhC (CFK38_08280), CFK38_11775; succinate dehydrogenase membrane anchor subunit: CFK38_08275.
  L-Threonine <=> 2-Oxobutanoate. L-Threonine <=> 2-Oxobutanoate + Ammonia (R00996, EC 4.3.1.19). Catalysed by threonine dehydratase: CFK38_14885.
  Fe-coproporphyrin III <=> Coproporphyrin III. Fe-coproporphyrin III + 2 H+ <=> Coproporphyrin III + Fe2+ (R11329, EC 4.99.1.9). Catalysed by protoporphyrin/coproporphyrin ferrochelatase: CFK38_05270.
  Aminofructose 6-phosphate <=> Iminoerythrose 4-phosphate. Aminofructose 6-phosphate + D-Ribose 5-phosphate <=> Iminoerythrose 4-phosphate + Sedoheptulose 7-phosphate (R06590, EC 2.2.1.1). Catalysed by transketolase: CFK38_10085, CFK38_11890.
  AMP <=> ADP. ATP + AMP <=> 2 ADP (R00127, EC 2.7.4.3). Catalysed by adenylate kinase: CFK38_06975.
  IMP <=> 1-(5'-Phosphoribosyl)-5-formamido-4-imidazolecarboxamide. IMP + H2O <=> 1-(5'-Phosphoribosyl)-5-formamido-4-imidazolecarboxamide (R01127, EC 3.5.4.10). Catalysed by phosphoribosylaminoimidazolecarboxamide formyltransferase / IMP cyclohydrolase: purH (CFK38_06725).
  IMP <=> Xanthosine 5'-phosphate. IMP + NAD+ + H2O <=> Xanthosine 5'-phosphate + NADH + H+ (R01130, EC 1.1.1.205). Catalysed by IMP dehydrogenase: CFK38_15125, CFK38_15145.
  Xanthosine 5'-phosphate <=> Xanthine. Xanthosine 5'-phosphate + Diphosphate <=> Xanthine + 5-Phospho-alpha-D-ribose 1-diphosphate (R02142, EC 2.4.2.8). Catalysed by hypoxanthine phosphoribosyltransferase: hpt (CFK38_13125).
  Xanthosine 5'-phosphate <=> Xanthosine. Xanthosine 5'-phosphate + H2O <=> Xanthosine + Orthophosphate (R02719, EC 3.1.3.5). Catalysed by 5'-nucleotidase: CFK38_04830, CFK38_04840, CFK38_04845; 5'-nucleotidase: CFK38_12030.
  Xanthosine <=> Xanthine. Xanthosine + H2O <=> Xanthine + D-Ribose (R02143, EC 3.2.2.1). Catalysed by purine nucleosidase: CFK38_07055.
  Xanthosine <=> Xanthine. Xanthosine + Orthophosphate <=> Xanthine + alpha-D-Ribose 1-phosphate (R02297, EC 2.4.2.1). Catalysed by purine-nucleoside phosphorylase: CFK38_08355; purine-nucleoside phosphorylase: deoD (CFK38_13300).
  L-Asparagine <=> L-Aspartate. L-Asparagine + H2O <=> L-Aspartate + Ammonia (R00485, EC 3.5.1.1). Catalysed by L-asparaginase: CFK38_00910.
  L-Asparagine <=> L-Aspartate. ATP + L-Aspartate + L-Glutamine + H2O <=> AMP + Diphosphate + L-Asparagine + L-Glutamate (R00578, EC 6.3.5.4). Catalysed by asparagine synthase (glutamine-hydrolysing): CFK38_08435, asnB (CFK38_14255).
  Ethanol <=> Acetaldehyde. Ethanol + NADP+ <=> Acetaldehyde + NADPH + H+ (R00746, EC 1.1.1.2). Catalysed by alcohol dehydrogenase (NADP+): CFK38_09660.
  5-Phosphoribosylamine <=> 5-Phospho-alpha-D-ribose 1-diphosphate. 5-Phosphoribosylamine + Diphosphate + L-Glutamate <=> L-Glutamine + 5-Phospho-alpha-D-ribose 1-diphosphate + H2O (R01072, EC 2.4.2.14). Catalysed by amidophosphoribosyltransferase: CFK38_15010.
  L-Leucine <=> 4-Methyl-2-oxopentanoate. L-Leucine + 2-Oxoglutarate <=> 4-Methyl-2-oxopentanoate + L-Glutamate (R01090, EC 2.6.1.42). Catalysed by branched-chain amino acid aminotransferase: CFK38_09510.
  Butanoyl-CoA <=> Crotonoyl-CoA. Butanoyl-CoA + FAD <=> FADH2 + Crotonoyl-CoA (R01175, EC 1.3.3.6). Catalysed by acyl-CoA oxidase: CFK38_07030.
  alpha-D-Glucose <=> beta-D-Glucose (R01602, EC 5.1.3.3). Catalysed by aldose 1-epimerase: CFK38_13060.
  beta-D-Glucose <=> beta-D-Glucose 6-phosphate. ATP + beta-D-Glucose <=> ADP + beta-D-Glucose 6-phosphate (R01600, EC 2.7.1.2). Catalysed by glucokinase: CFK38_02210, CFK38_12450, CFK38_15410.
  beta-D-Glucose <=> beta-D-Glucose 6-phosphate. Polyphosphate + beta-D-Glucose <=> Polyphosphate + beta-D-Glucose 6-phosphate (R02187, EC 2.7.1.63). Catalysed by polyphosphate glucokinase: CFK38_10550.
  Apo-[acyl-carrier protein] <=> Acyl-carrier protein. CoA + Apo-[acyl-carrier protein] <=> Adenosine 3',5'-bisphosphate + Acyl-carrier protein (R01625, EC 2.7.8.7). Catalysed by holo-[acyl-carrier protein] synthase: CFK38_07185.
  alpha-D-Glucose <=> alpha-D-Glucose 6-phosphate. ATP + alpha-D-Glucose <=> ADP + alpha-D-Glucose 6-phosphate (R01786, EC 2.7.1.2). Catalysed by glucokinase: CFK38_02210, CFK38_12450, CFK38_15410.
  alpha-D-Glucose <=> alpha-D-Glucose 6-phosphate. Polyphosphate + alpha-D-Glucose <=> Polyphosphate + alpha-D-Glucose 6-phosphate (R02189, EC 2.7.1.63). Catalysed by polyphosphate glucokinase: CFK38_10550.
  N-Acetylornithine <=> N-Acetyl-L-glutamate 5-semialdehyde. N-Acetylornithine + 2-Oxoglutarate <=> N-Acetyl-L-glutamate 5-semialdehyde + L-Glutamate (R02283, EC 2.6.1.11). Catalysed by acetylornithine/N-succinyldiaminopimelate aminotransferase: argD (CFK38_08075).
  Bilirubin beta-diglucuronide <=> D-Urobilinogen. Bilirubin beta-diglucuronide + 2 H2O + 3 Reduced acceptor <=> D-Urobilinogen + 2 D-Glucuronate + 3 Acceptor (R04979, EC 3.2.1.31). Catalysed by beta-glucuronidase: CFK38_16910.
  Prunasin <=> Mandelonitrile. Prunasin + H2O <=> Mandelonitrile + D-Glucose (R02558, EC 3.2.1.21). Catalysed by beta-glucosidase: CFK38_07920, CFK38_16915; beta-glucosidase: CFK38_00145.
  Long-chain acyl-CoA <=> Long-chain alcohol. Long-chain acyl-CoA + 2 NADPH + 2 H+ <=> Long-chain alcohol + 2 NADP+ + CoA (R10104, EC 1.2.1.84). Catalysed by alcohol-forming fatty acyl-CoA reductase: CFK38_05075.
  Prunasin <=> Amygdalin. Prunasin + D-Glucose <=> Amygdalin + H2O (R02985, EC 3.2.1.21). Catalysed by beta-glucosidase: CFK38_07920, CFK38_16915; beta-glucosidase: CFK38_00145.
  (S)-3-Hydroxybutanoyl-CoA <=> Crotonoyl-CoA. (S)-3-Hydroxybutanoyl-CoA <=> Crotonoyl-CoA + H2O (R03026, EC 4.2.1.150). Catalysed by short-chain-enoyl-CoA hydratase: CFK38_00420, CFK38_02505.
  (S)-2-Methylbutanoyl-CoA <=> 2-Methylbut-2-enoyl-CoA. (S)-2-Methylbutanoyl-CoA + Acceptor <=> 2-Methylbut-2-enoyl-CoA + Reduced acceptor (R03172, EC 1.3.8.5). Catalysed by short-chain 2-methylacyl-CoA dehydrogenase: CFK38_02525.
  Links (S)-2-Methylbutanoyl-CoA and CoA. (S)-2-Methylbutanoyl-CoA + Enzyme N6-(dihydrolipoyl)lysine <=> CoA + [Dihydrolipoyllysine-residue (2-methylpropanoyl)transferase] S-(2-methylbutanoyl)dihydrolipoyllysine (R03174, EC 2.3.1.168). Catalysed by 2-oxoisovalerate dehydrogenase E2 component (dihydrolipoyl transacylase): CFK38_02410, CFK38_02550, CFK38_05890.
  5-Phosphoribosylamine <=> 5'-Phosphoribosylglycinamide. ATP + 5-Phosphoribosylamine + Glycine <=> ADP + Orthophosphate + 5'-Phosphoribosylglycinamide (R04144, EC 6.3.4.13). Catalysed by phosphoribosylamine---glycine ligase: CFK38_07135.
  5'-Phosphoribosylglycinamide <=> 5'-Phosphoribosyl-N-formylglycinamide. 10-Formyltetrahydrofolate + 5'-Phosphoribosylglycinamide <=> Tetrahydrofolate + 5'-Phosphoribosyl-N-formylglycinamide (R04325, EC 2.1.2.2). Catalysed by phosphoribosylglycinamide formyltransferase 1: CFK38_06720.
  5'-Phosphoribosyl-N-formylglycinamide <=> 2-(Formamido)-N1-(5'-phosphoribosyl)acetamidine. ATP + 5'-Phosphoribosyl-N-formylglycinamide + L-Glutamine + H2O <=> ADP + Orthophosphate + 2-(Formamido)-N1-(5'-phosphoribosyl)acetamidine + L-Glutamate (R04463, EC 6.3.5.3). Catalysed by phosphoribosylformylglycinamidine synthase subunit PurS: CFK38_07095; phosphoribosylformylglycinamidine synthase subunit PurQ / glutaminase: CFK38_07090; phosphoribosylformylglycinamidine synthase subunit PurL: CFK38_07025.
  2-(Formamido)-N1-(5'-phosphoribosyl)acetamidine <=> Aminoimidazole ribotide. ATP + 2-(Formamido)-N1-(5'-phosphoribosyl)acetamidine <=> ADP + Orthophosphate + Aminoimidazole ribotide (R04208, EC 6.3.3.1). Catalysed by phosphoribosylformylglycinamidine cyclo-ligase: CFK38_15005.
  Aminoimidazole ribotide <=> 5-Carboxyamino-1-(5-phospho-D-ribosyl)imidazole. ATP + Aminoimidazole ribotide + HCO3- <=> ADP + Orthophosphate + 5-Carboxyamino-1-(5-phospho-D-ribosyl)imidazole (R07404, EC 6.3.4.18). Catalysed by 5-(carboxyamino)imidazole ribonucleotide synthase: CFK38_08410.
  5-Carboxyamino-1-(5-phospho-D-ribosyl)imidazole <=> 1-(5-Phospho-D-ribosyl)-5-amino-4-imidazolecarboxylate (R07405, EC 5.4.99.18). Catalysed by 5-(carboxyamino)imidazole ribonucleotide mutase: purE (CFK38_08415).
  1-(5-Phospho-D-ribosyl)-5-amino-4-imidazolecarboxylate <=> 1-(5'-Phosphoribosyl)-5-amino-4-(N-succinocarboxamide)-imidazole. ATP + 1-(5-Phospho-D-ribosyl)-5-amino-4-imidazolecarboxylate + L-Aspartate <=> ADP + Orthophosphate + 1-(5'-Phosphoribosyl)-5-amino-4-(N-succinocarboxamide)-imidazole (R04591, EC 6.3.2.6). Catalysed by phosphoribosylaminoimidazole-succinocarboxamide synthase: CFK38_07130.
  1-(5'-Phosphoribosyl)-5-amino-4-(N-succinocarboxamide)-imidazole <=> 1-(5'-Phosphoribosyl)-5-amino-4-imidazolecarboxamide. 1-(5'-Phosphoribosyl)-5-amino-4-(N-succinocarboxamide)-imidazole <=> Fumarate + 1-(5'-Phosphoribosyl)-5-amino-4-imidazolecarboxamide (R04559, EC 4.3.2.2). Catalysed by adenylosuccinate lyase: CFK38_05775.
  1-(5'-Phosphoribosyl)-5-amino-4-imidazolecarboxamide <=> 1-(5'-Phosphoribosyl)-5-formamido-4-imidazolecarboxamide. 10-Formyltetrahydrofolate + 1-(5'-Phosphoribosyl)-5-amino-4-imidazolecarboxamide <=> Tetrahydrofolate + 1-(5'-Phosphoribosyl)-5-formamido-4-imidazolecarboxamide (R04560, EC 2.1.2.3). Catalysed by phosphoribosylaminoimidazolecarboxamide formyltransferase / IMP cyclohydrolase: purH.
  2-Octaprenyl-6-methoxy-1,4-benzoquinone <=> 2-Octaprenyl-3-methyl-6-methoxy-1,4-benzoquinone. 2-Octaprenyl-6-methoxy-1,4-benzoquinone + S-Adenosyl-L-methionine <=> 2-Octaprenyl-3-methyl-6-methoxy-1,4-benzoquinone + S-Adenosyl-L-homocysteine (R04990). Catalysed by demethylmenaquinone methyltransferase / 2-methoxy-6-polyprenyl-1,4-benzoquinol methylase: CFK38_12795.
  Very-long-chain acyl-CoA <=> Very-long-chain alpha-carboxyacyl-CoA. ATP + Very-long-chain acyl-CoA + HCO3- <=> ADP + Orthophosphate + Very-long-chain alpha-carboxyacyl-CoA (R13256, EC 6.4.1.-). Catalysed by acetyl-CoA/propionyl-CoA/long-chain acyl-CoA carboxylase, biotin carboxylase, biotin carboxyl carrier protein: CFK38_08365; propionyl-CoA/long-chain acyl-CoA carboxylase carboxyl transferase subunit: CFK38_08385.
  UDP-glucose <=> D-Glucose 1-phosphate. UTP + D-Glucose 1-phosphate <=> Diphosphate + UDP-glucose (R00289, EC 2.7.7.9). Catalysed by UTP--glucose-1-phosphate uridylyltransferase: CFK38_10100.
  D-Fructose <=> D-Fructose 6-phosphate. ATP + D-Fructose <=> ADP + D-Fructose 6-phosphate (R00760, EC 2.7.1.4). Catalysed by fructokinase: CFK38_07285.
  Sucrose <=> D-Fructose. Sucrose + H2O <=> D-Fructose + D-Glucose (R00801, EC 3.2.1.20, 3.2.1.26). Catalysed by alpha-glucosidase: CFK38_06365, CFK38_13400; beta-fructofuranosidase: CFK38_00090.
  UDP-glucose <=> alpha,alpha'-Trehalose 6-phosphate. UDP-glucose + alpha-D-Glucose 6-phosphate <=> UDP + alpha,alpha'-Trehalose 6-phosphate (R02737, EC 2.4.1.15). Catalysed by trehalose 6-phosphate synthase/phosphatase: CFK38_09235.
  alpha,alpha'-Trehalose 6-phosphate <=> alpha,alpha-Trehalose. alpha,alpha'-Trehalose 6-phosphate + H2O <=> alpha,alpha-Trehalose + Orthophosphate (R02778, EC 3.1.3.12). Catalysed by trehalose 6-phosphate synthase/phosphatase: CFK38_09235.
  Links UDP-glucose and UDP-6-sulfoquinovose. UDP-glucose + Sulfite <=> UDP-6-sulfoquinovose + H2O (R05775, EC 3.13.1.1). Catalysed by UDP-sulfoquinovose synthase: CFK38_05210.
  (S)-3-Methyl-2-oxopentanoic acid + Enzyme N6-(lipoyl)lysine <=> [Dihydrolipoyllysine-residue (2-methylpropanoyl)transferase] S-(2-methylbutanoyl)dihydrolipoyllysine + CO2 (R04225, EC 1.2.4.4). Catalysed by 2-oxoisovalerate dehydrogenase E1 component subunit alpha: pdhA (CFK38_02420), CFK38_02560, CFK38_05880; 2-oxoisovalerate dehydrogenase E1 component subunit beta: CFK38_02415, CFK38_02555, CFK38_05885.
  Prephytoene diphosphate <=> all-trans-Phytoene + Diphosphate (R07270, EC 2.5.1.32). Catalysed by 15-cis-phytoene synthase: CFK38_00505.
  Enzyme N6-(dihydrolipoyl)lysine + NAD+ <=> Enzyme N6-(lipoyl)lysine + NADH + H+ (R07618, EC 1.8.1.4). Catalysed by dihydrolipoyl dehydrogenase: lpdA.

The pathway described above: Biosynthesis of secondary metabolites - Brachybacterium vulturis
KEGG pathway brz01110

Modules complete in this genome:
  Valine/isoleucine biosynthesis, pyruvate => valine / 2-oxobutanoate => isoleucine (M00019)
  Cysteine biosynthesis, serine => cysteine (M00021)
  C10-C20 isoprenoid biosynthesis, bacteria (M00364)
  C10-C20 isoprenoid biosynthesis, archaea (M00365)
  Histidine biosynthesis, PRPP => histidine (M00026)
  Threonine biosynthesis, aspartate => homoserine => threonine (M00018)
  C5 isoprenoid biosynthesis, non-mevalonate pathway (M00096)
  Leucine biosynthesis, 2-oxoisovalerate => 2-oxoisocaproate (M00432)
